NT5046 (franciscozorrilla/melanie_screen_GEMs): Membrane bioenergetics
Organism: an organism or community that the file does not name
4 reactions and 1 gene.
The model file names no subsystems; reactions are grouped by the subsystem or pathway that their identifiers have in BiGG, VMH, KEGG or MetaCyc, so a group may be only a fragment of its pathway.

reaction | equation | compartment | EC | gene rule | PMID
Menaquinol oxidase  71 protons | 2 H+ [cytosol] + 0.5 O2 [cytosol] + Menaquinol 7 [cytosol] → H2O [cytosol] + 2 H+ [extracellular space] + Menaquinone 7 [cytosol] | several | - | - | -
Menauinol oxidase  72 protons | 4 H+ [cytosol] + 0.5 O2 [cytosol] + Menaquinol 7 [cytosol] → H2O [cytosol] + 4 H+ [extracellular space] + Menaquinone 7 [cytosol] | several | - | - | -
FMN reductase  NADPH dependent | FMN + H+ + NADPH → NADP+ + Flavin mononucleotide reduced | cytosol | - | NZ_CP027002_1_218 | -
Nitrate reductase | 2 H+ [cytosol] + Nitrate [cytosol] + Menaquinol 7 [cytosol] → H2O [cytosol] + Nitrite [cytosol] + 2 H+ [extracellular space] + Menaquinone 7 [cytosol] | several | - | - | -